One subsystem of AGORA2 Escherichia coli TW06591, a genome-scale metabolic model of Escherichia coli TW06591, version 2.01: 1130 reactions (part 5 of 6).

- H+ [periplasm] + Mn2+ [periplasm] → H+ [cytosol] + Mn2+ [cytosol]. manganese transport in via proton symport, periplasmatic, no gene assigned.
- D-Mannitol [extracellular space] ⇌ D-Mannitol [periplasm]. D-Mannitol diffusion extracellular to periplasm, no gene assigned.
- D-Mannitol [periplasm] + Phosphoenolpyruvate [cytosol] → D-Mannitol 1-phosphate [cytosol] + Pyruvate [cytosol]. mannitol transport via PEP:Pyr PTS, periplasmatic, no gene assigned.
- 3-(n-Morpholino)Propanesulfonic Acid [extracellular space] ⇌ 3-(n-Morpholino)Propanesulfonic Acid [periplasm]. 3-(n-Morpholino)Propanesulfonic Acid diffusion extracellular to periplasm, no gene assigned.
- ATP [cytosol] + H2O [cytosol] + 3-(n-Morpholino)Propanesulfonic Acid [periplasm] → ADP [cytosol] + H+ [cytosol] + 3-(n-Morpholino)Propanesulfonic Acid [cytosol] + phosphate [cytosol]. MOPS transport via ABC system, periplasmatic, no gene assigned.
- Menaquinone 7 [cytosol] → Menaquinone 7 [periplasm]. Menaquinone 7 secretion, periplasmatic, no gene assigned.
- Menaquinone 7 [extracellular space] ⇌ Menaquinone 7 [periplasm]. Menaquinone 7 diffusion extracellular to periplasm, no gene assigned.
- Morphine 3-Glucuronide [extracellular space] ⇌ Morphine 3-Glucuronide [periplasm]. Morphine 3-Glucuronide diffusion extracellular to periplasm, no gene assigned.
- H+ [periplasm] + Morphine 3-Glucuronide [periplasm] → H+ [cytosol] + Morphine 3-Glucuronide [cytosol]. Glucuronate transport in via proton symport Morphine 3-Glucuronide, periplasmatic, no gene assigned.
- Morphine 6-Glucuronide [extracellular space] ⇌ Morphine 6-Glucuronide [periplasm]. Morphine 6-Glucuronide diffusion extracellular to periplasm, no gene assigned.
- H+ [periplasm] + Morphine 6-Glucuronide [periplasm] → H+ [cytosol] + Morphine 6-Glucuronide [cytosol]. Glucuronate transport in via proton symport Morphine 6-Glucuronide, periplasmatic, no gene assigned.
- Morphine [cytosol] → Morphine [periplasm]. beta-glucuronidase reaction product export Morphine, periplasmatic, no gene assigned.
- Morphine [extracellular space] ⇌ Morphine [periplasm]. Morphine diffusion extracellular to periplasm, no gene assigned.
- methanesulfonate [extracellular space] ⇌ methanesulfonate [periplasm]. methanesulfonate diffusion extracellular to periplasm, no gene assigned.
- ATP [cytosol] + H2O [cytosol] + methanesulfonate [periplasm] → ADP [cytosol] + H+ [cytosol] + methanesulfonate [cytosol] + phosphate [cytosol]. methanesulfonate transport via ABC system (periplasm), periplasmatic, no gene assigned.
- 5-Methyltetrahydrofolate [cytosol] → 5-Methyltetrahydrofolate [periplasm]. Transport of Thf, Extracellular , periplasmatic, no gene assigned.
- Metronidazole Beta-D-Glucuronide [extracellular space] ⇌ Metronidazole Beta-D-Glucuronide [periplasm]. Metronidazole Beta-D-Glucuronide diffusion extracellular to periplasm, no gene assigned.
- H+ [periplasm] + Metronidazole Beta-D-Glucuronide [periplasm] → H+ [cytosol] + Metronidazole Beta-D-Glucuronide [cytosol]. Glucuronate transport in via proton symport Metronidazole Beta-D-Glucuronide, periplasmatic, no gene assigned.
- Metronidazole [cytosol] → Metronidazole [periplasm]. beta-glucuronidase reaction product export Metronidazole, periplasmatic, no gene assigned.
- Metronidazole [extracellular space] ⇌ Metronidazole [periplasm]. Metronidazole diffusion extracellular to periplasm, no gene assigned.
- Sodium [extracellular space] ⇌ Sodium [periplasm]. Sodium diffusion extracellular to periplasm, no gene assigned.
- H+ [cytosol] + Nicotinate [cytosol] ⇌ H+ [periplasm] + Nicotinate [periplasm]. Nicotinic acid transport by proton symport reversible, periplasmatic, no gene assigned.
- Nicotinate [extracellular space] ⇌ Nicotinate [periplasm]. Nicotinate diffusion extracellular to periplasm, no gene assigned.
- H+ [periplasm] + Sodium [cytosol] ⇌ H+ [cytosol] + Sodium [periplasm]. Sodium Proton Antiporter (H:Na Is 1:1), periplasmatic, no gene assigned.
- H+ [cytosol] + Nicotinamide [cytosol] ⇌ H+ [periplasm] + Nicotinamide [periplasm]. Nicotinamide transport by proton symport reversible, periplasmatic, no gene assigned.
- Nicotinamide [extracellular space] ⇌ Nicotinamide [periplasm]. Nicotinamide diffusion extracellular to periplasm, no gene assigned.
- Nitrosochloramphenicol [extracellular space] ⇌ Nitrosochloramphenicol [periplasm]. Nitrosochloramphenicol diffusion extracellular to periplasm, no gene assigned.
- Ammonium [periplasm] ⇌ Ammonium [cytosol]. Transport of Ammonium ion, periplasmatic, no gene assigned.
- Ammonium [extracellular space] ⇌ Ammonium [periplasm]. Ammonium diffusion extracellular to periplasm, no gene assigned.
- NMN [extracellular space] ⇌ NMN [periplasm]. NMN diffusion extracellular to periplasm, no gene assigned.
- NMN [periplasm] → NMN [cytosol]. NMN permease, periplasmatic, no gene assigned.
- Nitrite [extracellular space] ⇌ Nitrite [periplasm]. Nitrite diffusion extracellular to periplasm, no gene assigned.
- H+ [periplasm] + Nitrite [periplasm] → H+ [cytosol] + Nitrite [cytosol]. nitrite transport in via proton symport, irreversible, periplasmatic, no gene assigned.
- Nitrite [cytosol] + Nitrate [periplasm] → Nitrite [periplasm] + Nitrate [cytosol]. nitrate transport in via nitrite antiport, periplasmatic, no gene assigned.
- Nitrate [extracellular space] ⇌ Nitrate [periplasm]. Nitrate diffusion extracellular to periplasm, no gene assigned.
- ATP [cytosol] + H2O [cytosol] + Nitrate [periplasm] → ADP [cytosol] + H+ [cytosol] + Nitrate [cytosol] + phosphate [cytosol]. nitrate transport via ABC system, periplasmatic (EC 3.6.3.26), no gene assigned.
- Nisoldipine (M5) Glucuronide [extracellular space] ⇌ Nisoldipine (M5) Glucuronide [periplasm]. Nisoldipine (M5) Glucuronide diffusion extracellular to periplasm, no gene assigned.
- H+ [periplasm] + Nisoldipine (M5) Glucuronide [periplasm] → H+ [cytosol] + Nisoldipine (M5) Glucuronide [cytosol]. Glucuronate transport in via proton symport Nisoldipine (M5) Glucuronide, periplasmatic, no gene assigned.
- Nisoldipine (M5) [cytosol] → Nisoldipine (M5) [periplasm]. beta-glucuronidase reaction product export Nisoldipine (M5), periplasmatic, no gene assigned.
- Nisoldipine (M5) [extracellular space] ⇌ Nisoldipine (M5) [periplasm]. Nisoldipine (M5) diffusion extracellular to periplasm, no gene assigned.
- Norverapamil Glucuronide [extracellular space] ⇌ Norverapamil Glucuronide [periplasm]. Norverapamil Glucuronide diffusion extracellular to periplasm, no gene assigned.
- H+ [periplasm] + Norverapamil Glucuronide [periplasm] → H+ [cytosol] + Norverapamil Glucuronide [cytosol]. Glucuronate transport in via proton symport Norverapamil Glucuronide, periplasmatic, no gene assigned.
- Norverapamil [extracellular space] ⇌ Norverapamil [periplasm]. Norverapamil diffusion extracellular to periplasm, no gene assigned.
- Nitrazepam, Benzalin, Neozepam [extracellular space] ⇌ Nitrazepam, Benzalin, Neozepam [periplasm]. Nitrazepam, Benzalin, Neozepam diffusion extracellular to periplasm, no gene assigned.
- N-Hydroxylated Phenacetin Glucuronide [extracellular space] ⇌ N-Hydroxylated Phenacetin Glucuronide [periplasm]. N-Hydroxylated Phenacetin Glucuronide diffusion extracellular to periplasm, no gene assigned.
- N-Hydroxylated Phenacetin Glucuronide [periplasm] + H+ [periplasm] → N-Hydroxylated Phenacetin Glucuronide [cytosol] + H+ [cytosol]. Glucuronate transport in via proton symport N-Hydroxylated Phenacetin Glucuronide, periplasmatic, no gene assigned.
- N-Hydroxylated Phenacetin [cytosol] → N-Hydroxylated Phenacetin [periplasm]. beta-glucuronidase reaction product export N-Hydroxylated Phenacetin, periplasmatic, no gene assigned.
- N-Hydroxylated Phenacetin [extracellular space] ⇌ N-Hydroxylated Phenacetin [periplasm]. N-Hydroxylated Phenacetin diffusion extracellular to periplasm, no gene assigned.
- O2 [periplasm] → O2 [cytosol]. O2 transport in via diffusion, periplasmatic, no gene assigned.
- O2 [extracellular space] ⇌ O2 [periplasm]. O2 diffusion extracellular to periplasm, no gene assigned.
- octadecanoate (n-C18:0) [extracellular space] ⇌ octadecanoate (n-C18:0) [periplasm]. octadecanoate (n-C18:0) diffusion extracellular to periplasm, no gene assigned.
- H+ [periplasm] + octadecanoate (n-C18:0) [periplasm] → H+ [cytosol] + octadecanoate (n-C18:0) [cytosol]. Octadecanoate transport via proton symport, periplasmatic, no gene assigned.
- O-Desmethylepigalantamine Glucuronide [extracellular space] ⇌ O-Desmethylepigalantamine Glucuronide [periplasm]. O-Desmethylepigalantamine Glucuronide diffusion extracellular to periplasm, no gene assigned.
- H+ [periplasm] + O-Desmethylepigalantamine Glucuronide [periplasm] → H+ [cytosol] + O-Desmethylepigalantamine Glucuronide [cytosol]. Glucuronate transport in via proton symport O-Desmethylepigalantamine Glucuronide, periplasmatic, no gene assigned.
- O-Desmethylepigalantamine [cytosol] → O-Desmethylepigalantamine [periplasm]. beta-glucuronidase reaction product export O-Desmethylepigalantamine, periplasmatic, no gene assigned.
- O-Desmethylepigalantamine [extracellular space] ⇌ O-Desmethylepigalantamine [periplasm]. O-Desmethylepigalantamine diffusion extracellular to periplasm, no gene assigned.
- O-Desmethylgalantamine Glucuronide [extracellular space] ⇌ O-Desmethylgalantamine Glucuronide [periplasm]. O-Desmethylgalantamine Glucuronide diffusion extracellular to periplasm, no gene assigned.
- H+ [periplasm] + O-Desmethylgalantamine Glucuronide [periplasm] → H+ [cytosol] + O-Desmethylgalantamine Glucuronide [cytosol]. Glucuronate transport in via proton symport O-Desmethylgalantamine Glucuronide, periplasmatic, no gene assigned.
- O-Desmethylgalantamine [cytosol] → O-Desmethylgalantamine [periplasm]. beta-glucuronidase reaction product export O-Desmethylgalantamine, periplasmatic, no gene assigned.
- O-Desmethylgalantamine [extracellular space] ⇌ O-Desmethylgalantamine [periplasm]. O-Desmethylgalantamine diffusion extracellular to periplasm, no gene assigned.
- Etravarine Monohydroxylated Glucuronide (M7) [extracellular space] ⇌ Etravarine Monohydroxylated Glucuronide (M7) [periplasm]. Etravarine Monohydroxylated Glucuronide (M7) diffusion extracellular to periplasm, no gene assigned.
- H+ [periplasm] + Etravarine Monohydroxylated Glucuronide (M7) [periplasm] → H+ [cytosol] + Etravarine Monohydroxylated Glucuronide (M7) [cytosol]. Glucuronate transport in via proton symport Etravarine Monohydroxylated Glucuronide (M7), periplasmatic, no gene assigned.
- Etravarine Monohydroxylated (M1, M2, M3) [cytosol] → Etravarine Monohydroxylated (M1, M2, M3) [periplasm]. beta-glucuronidase reaction product export Etravarine Monohydroxylated (M1  M2  M3), periplasmatic, no gene assigned.
- Etravarine Monohydroxylated (M1, M2, M3) [extracellular space] ⇌ Etravarine Monohydroxylated (M1, M2, M3) [periplasm]. Etravarine Monohydroxylated (M1, M2, M3) diffusion extracellular to periplasm, no gene assigned.
- Phenobarbital O-Glucuronide [extracellular space] ⇌ Phenobarbital O-Glucuronide [periplasm]. Phenobarbital O-Glucuronide diffusion extracellular to periplasm, no gene assigned.
- H+ [periplasm] + Phenobarbital O-Glucuronide [periplasm] → H+ [cytosol] + Phenobarbital O-Glucuronide [cytosol]. Glucuronate transport in via proton symport Phenobarbital O-Glucuronide, periplasmatic, no gene assigned.
- P-Hydroxyphenobarbital [cytosol] → P-Hydroxyphenobarbital [periplasm]. beta-glucuronidase reaction product export P-Hydroxyphenobarbital, periplasmatic, no gene assigned.
- P-Hydroxyphenobarbital [extracellular space] ⇌ P-Hydroxyphenobarbital [periplasm]. P-Hydroxyphenobarbital diffusion extracellular to periplasm, no gene assigned.
- phenylacetate [extracellular space] ⇌ phenylacetate [periplasm]. phenylacetate diffusion extracellular to periplasm, no gene assigned.
- H+ [periplasm] + phenylacetate [periplasm] ⇌ H+ [cytosol] + phenylacetate [cytosol]. phenylacetate transport in via proton symporter, periplasmatic, no gene assigned.
- Lead [extracellular space] ⇌ Lead [periplasm]. Lead diffusion extracellular to periplasm, no gene assigned.
- ATP [cytosol] + H2O [cytosol] + Lead [cytosol] → ADP [cytosol] + H+ [cytosol] + Lead [periplasm] + phosphate [cytosol]. Lead (Pb+2) ABC transporter, periplasmatic, no gene assigned.
- p-Cresol [extracellular space] ⇌ p-Cresol [periplasm]. p-Cresol diffusion extracellular to periplasm, no gene assigned.
- H+ [periplasm] + p-Cresol [periplasm] ⇌ H+ [cytosol] + p-Cresol [cytosol]. p-cresol transport via proton symport, periplasmatic, no gene assigned.
- Protoheme [extracellular space] ⇌ Protoheme [periplasm]. Protoheme diffusion extracellular to periplasm, no gene assigned.
- ATP [cytosol] + H2O [cytosol] + Protoheme [periplasm] → ADP [cytosol] + H+ [cytosol] + Protoheme [cytosol] + phosphate [cytosol]. Heme transport via ABC system, periplasmatic, no gene assigned.
- L-phenylalanine [extracellular space] ⇌ L-phenylalanine [periplasm]. L-phenylalanine diffusion extracellular to periplasm, no gene assigned.
- H+ [periplasm] + L-phenylalanine [periplasm] → H+ [cytosol] + L-phenylalanine [cytosol]. L-phenylalanine transport via proton symport, periplasmatic, no gene assigned.
- L-phenylalanine [periplasm] ⇌ L-phenylalanine [cytosol]. Transport of L-Phenylalanine  via Diffusion, periplasmatic, no gene assigned.
- 3-(3-Hydroxyphenyl)Propionate Glucuronide [extracellular space] ⇌ 3-(3-Hydroxyphenyl)Propionate Glucuronide [periplasm]. 3-(3-Hydroxyphenyl)Propionate Glucuronide diffusion extracellular to periplasm, no gene assigned.
- H+ [periplasm] + 3-(3-Hydroxyphenyl)Propionate Glucuronide [periplasm] → H+ [cytosol] + 3-(3-Hydroxyphenyl)Propionate Glucuronide [cytosol]. Glucuronate transport in via proton symport 3-(3-Hydroxyphenyl)Propionate Glucuronide, periplasmatic, no gene assigned.
- p-hydroxyphenylpropionic acid [cytosol] → p-hydroxyphenylpropionic acid [periplasm]. beta-glucuronidase reaction product export 3-(3-hydroxyphenyl)propionate, periplasmatic, no gene assigned.
- p-hydroxyphenylpropionic acid [extracellular space] ⇌ p-hydroxyphenylpropionic acid [periplasm]. p-hydroxyphenylpropionic acid diffusion extracellular to periplasm, no gene assigned.
- Phenacetin Glucuronide [extracellular space] ⇌ Phenacetin Glucuronide [periplasm]. Phenacetin Glucuronide diffusion extracellular to periplasm, no gene assigned.
- H+ [periplasm] + Phenacetin Glucuronide [periplasm] → H+ [cytosol] + Phenacetin Glucuronide [cytosol]. Glucuronate transport in via proton symport Phenacetin Glucuronide, periplasmatic, no gene assigned.
- Pimelate [extracellular space] ⇌ Pimelate [periplasm]. Pimelate diffusion extracellular to periplasm, no gene assigned.
- Pimelate [periplasm] ⇌ Pimelate [cytosol]. pimelate transport via diffusion, reversible, periplasmatic, no gene assigned.
- ATP [cytosol] + H2O [cytosol] + phosphate [periplasm] → ADP [cytosol] + H+ [cytosol] + 2 phosphate [cytosol]. phosphate transport via ABC system, periplasmatic, no gene assigned.
- H+ [periplasm] + phosphate [periplasm] → H+ [cytosol] + phosphate [cytosol]. PIt6b irreversible, periplasmatic, no gene assigned.
- 3 Sodium [periplasm] + phosphate [periplasm] → 3 Sodium [cytosol] + phosphate [cytosol]. PIt7ir, periplasmatic, no gene assigned.
- phosphate [extracellular space] ⇌ phosphate [periplasm]. hydrogenphosphate diffusion extracellular to periplasm, no gene assigned.
- (R)-Pantothenate [extracellular space] ⇌ (R)-Pantothenate [periplasm]. (R)-Pantothenate diffusion extracellular to periplasm, no gene assigned.
- Sodium [periplasm] + (R)-Pantothenate [periplasm] → Sodium [cytosol] + (R)-Pantothenate [cytosol]. Pantothenate sodium symporter, periplasmatic, no gene assigned.
- H+ [cytosol] + Propionate [cytosol] ⇌ H+ [periplasm] + Propionate [periplasm]. Propionate transport via proton symport reversible, periplasmatic, no gene assigned.
- Propionate [extracellular space] ⇌ Propionate [periplasm]. propionate diffusion extracellular to periplasm, no gene assigned.
- H+ [cytosol] + Diphosphate [cytosol] → H+ [periplasm] + Diphosphate [periplasm]. Diphosphate export via proton symport, periplasmatic, no gene assigned.
- Diphosphate [extracellular space] ⇌ Diphosphate [periplasm]. Diphosphate diffusion extracellular to periplasm, no gene assigned.
- Phenylpropanoate [extracellular space] ⇌ Phenylpropanoate [periplasm]. Phenylpropanoate diffusion extracellular to periplasm, no gene assigned.
- H+ [periplasm] + Phenylpropanoate [periplasm] ⇌ H+ [cytosol] + Phenylpropanoate [cytosol]. 3-phenylpropionate transport via proton symport, reversible, periplasmatic, no gene assigned.
- Probenecid Acyl Beta-D-Glucuronide [extracellular space] ⇌ Probenecid Acyl Beta-D-Glucuronide [periplasm]. Probenecid Acyl Beta-D-Glucuronide diffusion extracellular to periplasm, no gene assigned.
- H+ [periplasm] + Probenecid Acyl Beta-D-Glucuronide [periplasm] → H+ [cytosol] + Probenecid Acyl Beta-D-Glucuronide [cytosol]. Glucuronate transport in via proton symport Probenecid Acyl Beta-D-Glucuronide, periplasmatic, no gene assigned.
- Probenecid [cytosol] → Probenecid [periplasm]. beta-glucuronidase reaction product export Probenecid, periplasmatic, no gene assigned.
- Probenecid [extracellular space] ⇌ Probenecid [periplasm]. Probenecid diffusion extracellular to periplasm, no gene assigned.
- Prontosil Glucuronide [extracellular space] ⇌ Prontosil Glucuronide [periplasm]. Prontosil Glucuronide diffusion extracellular to periplasm, no gene assigned.
- H+ [periplasm] + Prontosil Glucuronide [periplasm] → H+ [cytosol] + Prontosil Glucuronide [cytosol]. Glucuronate transport in via proton symport Prontosil Glucuronide, periplasmatic, no gene assigned.
- Prontosil [cytosol] → Prontosil [periplasm]. beta-glucuronidase reaction product export Prontosil, periplasmatic, no gene assigned.
- Prontosil [extracellular space] ⇌ Prontosil [periplasm]. Prontosil diffusion extracellular to periplasm, no gene assigned.
- Propranolol Glucuronide [extracellular space] ⇌ Propranolol Glucuronide [periplasm]. Propranolol Glucuronide diffusion extracellular to periplasm, no gene assigned.
- H+ [periplasm] + Propranolol Glucuronide [periplasm] → H+ [cytosol] + Propranolol Glucuronide [cytosol]. Glucuronate transport in via proton symport Propranolol Glucuronide, periplasmatic, no gene assigned.
- Propranolol [cytosol] → Propranolol [periplasm]. beta-glucuronidase reaction product export Propranolol, periplasmatic, no gene assigned.
- Propranolol [extracellular space] ⇌ Propranolol [periplasm]. Propranolol diffusion extracellular to periplasm, no gene assigned.
- L-proline [extracellular space] ⇌ L-proline [periplasm]. L-proline diffusion extracellular to periplasm, no gene assigned.
- L-proline [periplasm] ⇌ L-proline [cytosol]. Transport of Proline via Pat4, periplasmatic, no gene assigned.
- ATP [cytosol] + H2O [cytosol] + L-proline [periplasm] → ADP [cytosol] + H+ [cytosol] + phosphate [cytosol] + L-proline [cytosol]. L-proline transport via ABC system, periplasmatic, no gene assigned.
- H+ [periplasm] + L-proline [periplasm] → H+ [cytosol] + L-proline [cytosol]. L proline transport in via proton symport, periplasmatic, no gene assigned.
- Sodium [periplasm] + L-proline [periplasm] → Sodium [cytosol] + L-proline [cytosol]. Na+/Proline-L Symporter, periplasmatic, no gene assigned.
- Paroxetine Mii Glucuronide [extracellular space] ⇌ Paroxetine Mii Glucuronide [periplasm]. Paroxetine Mii Glucuronide diffusion extracellular to periplasm, no gene assigned.
- H+ [periplasm] + Paroxetine Mii Glucuronide [periplasm] → H+ [cytosol] + Paroxetine Mii Glucuronide [cytosol]. Glucuronate transport in via proton symport Paroxetine Mii Glucuronide, periplasmatic, no gene assigned.
- Paroxetine Mii [cytosol] → Paroxetine Mii [periplasm]. beta-glucuronidase reaction product export Paroxetine Mii, periplasmatic, no gene assigned.
- Paroxetine Mii [extracellular space] ⇌ Paroxetine Mii [periplasm]. Paroxetine Mii diffusion extracellular to periplasm, no gene assigned.
- Paroxetine Mi Glucuronide [extracellular space] ⇌ Paroxetine Mi Glucuronide [periplasm]. Paroxetine Mi Glucuronide diffusion extracellular to periplasm, no gene assigned.
- H+ [periplasm] + Paroxetine Mi Glucuronide [periplasm] → H+ [cytosol] + Paroxetine Mi Glucuronide [cytosol]. Glucuronate transport in via proton symport Paroxetine Mi Glucuronide, periplasmatic, no gene assigned.
- Paroxetine Mi [cytosol] → Paroxetine Mi [periplasm]. beta-glucuronidase reaction product export Paroxetine Mi, periplasmatic, no gene assigned.
- Paroxetine Mi [extracellular space] ⇌ Paroxetine Mi [periplasm]. Paroxetine Mi diffusion extracellular to periplasm, no gene assigned.
- pitavastatin-glucuronide [extracellular space] ⇌ pitavastatin-glucuronide [periplasm]. pitavastatin-glucuronide diffusion extracellular to periplasm, no gene assigned.
- H+ [periplasm] + pitavastatin-glucuronide [periplasm] → H+ [cytosol] + pitavastatin-glucuronide [cytosol]. Glucuronate transport in via proton symport pitavastatin-glucuronide, periplasmatic, no gene assigned.
- pitavastatin [cytosol] → pitavastatin [periplasm]. beta-glucuronidase reaction product export pitavastatin, periplasmatic, no gene assigned.
- pitavastatin [extracellular space] ⇌ pitavastatin [periplasm]. pitavastatin diffusion extracellular to periplasm, no gene assigned.
- pravastatin glucuronide [extracellular space] ⇌ pravastatin glucuronide [periplasm]. pravastatin glucuronide diffusion extracellular to periplasm, no gene assigned.
- H+ [periplasm] + pravastatin glucuronide [periplasm] → H+ [cytosol] + pravastatin glucuronide [cytosol]. Glucuronate transport in via proton symport pravastatin glucuronide, periplasmatic, no gene assigned.
- pravastatin [cytosol] → pravastatin [periplasm]. beta-glucuronidase reaction product export pravastatin, periplasmatic, no gene assigned.
- pravastatin [extracellular space] ⇌ pravastatin [periplasm]. pravastatin diffusion extracellular to periplasm, no gene assigned.
- Pyridoxamine [extracellular space] ⇌ Pyridoxamine [periplasm]. Pyridoxamine diffusion extracellular to periplasm, no gene assigned.
- ATP [cytosol] + H2O [cytosol] + Pyridoxamine [periplasm] → ADP [cytosol] + H+ [cytosol] + phosphate [cytosol] + Pyridoxamine [cytosol]. Pyridoxamine transport via ECF transporter, periplasmatic, no gene assigned.
- Pyridoxine [extracellular space] ⇌ Pyridoxine [periplasm]. Pyridoxine diffusion extracellular to periplasm, no gene assigned.
- ATP [cytosol] + H2O [cytosol] + Pyridoxine [periplasm] → ADP [cytosol] + H+ [cytosol] + phosphate [cytosol] + Pyridoxine [cytosol]. Pyridoxine transport via ECF transporter, periplasmatic, no gene assigned.
- Pyridoxal [extracellular space] ⇌ Pyridoxal [periplasm]. Pyridoxal diffusion extracellular to periplasm, no gene assigned.
- ATP [cytosol] + H2O [cytosol] + Pyridoxal [periplasm] → ADP [cytosol] + H+ [cytosol] + phosphate [cytosol] + Pyridoxal [cytosol]. Pyridoxal transport via ECF transporter, periplasmatic, no gene assigned.
- Ubiquinone-8 [extracellular space] ⇌ Ubiquinone-8 [periplasm]. Ubiquinone-8 diffusion extracellular to periplasm, no gene assigned.
- Lactam N-Glucuronide Of R406 [extracellular space] ⇌ Lactam N-Glucuronide Of R406 [periplasm]. Lactam N-Glucuronide Of R406 diffusion extracellular to periplasm, no gene assigned.
- H+ [periplasm] + Lactam N-Glucuronide Of R406 [periplasm] → H+ [cytosol] + Lactam N-Glucuronide Of R406 [cytosol]. Glucuronate transport in via proton symport Lactam N-Glucuronide Of R406, periplasmatic, no gene assigned.
- R406 [cytosol] → R406 [periplasm]. beta-glucuronidase reaction product export R406, periplasmatic, no gene assigned.
- R406 [extracellular space] ⇌ R406 [periplasm]. R406 diffusion extracellular to periplasm, no gene assigned.
- Glucuronide R529 [extracellular space] ⇌ Glucuronide R529 [periplasm]. Glucuronide R529 diffusion extracellular to periplasm, no gene assigned.
- H+ [periplasm] + Glucuronide R529 [periplasm] → H+ [cytosol] + Glucuronide R529 [cytosol]. Glucuronate transport in via proton symport Glucuronide R529, periplasmatic, no gene assigned.
- R529 [cytosol] → R529 [periplasm]. beta-glucuronidase reaction product export R529, periplasmatic, no gene assigned.
- R529 [extracellular space] ⇌ R529 [periplasm]. R529 diffusion extracellular to periplasm, no gene assigned.
- R788 (Fostamatinib) [extracellular space] ⇌ R788 (Fostamatinib) [periplasm]. R788 (Fostamatinib) diffusion extracellular to periplasm, no gene assigned.
- regorafenib-N-ß-glucuronide [extracellular space] ⇌ regorafenib-N-ß-glucuronide [periplasm]. regorafenib-N-?î?Ö-glucuronide diffusion extracellular to periplasm, no gene assigned.
- H+ [periplasm] + regorafenib-N-ß-glucuronide [periplasm] → H+ [cytosol] + regorafenib-N-ß-glucuronide [cytosol]. Glucuronate transport in via proton symport regorafenib-glucuronide, periplasmatic, no gene assigned.
- Regorafenib [cytosol] → Regorafenib [periplasm]. beta-glucuronidase reaction product export regorafenib, periplasmatic, no gene assigned.
- Regorafenib [extracellular space] ⇌ Regorafenib [periplasm]. Regorafenib diffusion extracellular to periplasm, no gene assigned.
- Repaglinide Acyl-Beta-D-Glucuronide [extracellular space] ⇌ Repaglinide Acyl-Beta-D-Glucuronide [periplasm]. Repaglinide Acyl-Beta-D-Glucuronide diffusion extracellular to periplasm, no gene assigned.
- H+ [periplasm] + Repaglinide Acyl-Beta-D-Glucuronide [periplasm] → H+ [cytosol] + Repaglinide Acyl-Beta-D-Glucuronide [cytosol]. Glucuronate transport in via proton symport Repaglinide Acyl-Beta-D-Glucuronide, periplasmatic, no gene assigned.
- Repaglinide [cytosol] → Repaglinide [periplasm]. beta-glucuronidase reaction product export Repaglinide, periplasmatic, no gene assigned.
- Repaglinide [extracellular space] ⇌ Repaglinide [periplasm]. Repaglinide diffusion extracellular to periplasm, no gene assigned.
- Riboflavin [extracellular space] ⇌ Riboflavin [periplasm]. Riboflavin diffusion extracellular to periplasm, no gene assigned.
- H+ [periplasm] + Riboflavin [periplasm] ⇌ H+ [cytosol] + Riboflavin [cytosol]. riboflavin transport in via proton symport reversible, periplasmatic, no gene assigned.
- D-ribose [extracellular space] ⇌ D-ribose [periplasm]. D-ribose diffusion extracellular to periplasm, no gene assigned.
- ATP [cytosol] + H2O [cytosol] + D-ribose [periplasm] → ADP [cytosol] + H+ [cytosol] + phosphate [cytosol] + D-ribose [cytosol]. D-ribose transport via ABC system, periplasmatic (EC 3.6.3.17), no gene assigned.
- ATP [cytosol] + H2O [cytosol] + D-ribose [cytosol] → ADP [cytosol] + H+ [cytosol] + phosphate [cytosol] + D-ribose [periplasm]. D-ribose transport out via ABC system, periplasmatic, no gene assigned.
- SKF 104557 Carbamyl Glucuronide [extracellular space] ⇌ SKF 104557 Carbamyl Glucuronide [periplasm]. SKF 104557 Carbamyl Glucuronide diffusion extracellular to periplasm, no gene assigned.
- H+ [periplasm] + SKF 104557 Carbamyl Glucuronide [periplasm] → H+ [cytosol] + SKF 104557 Carbamyl Glucuronide [cytosol]. Glucuronate transport in via proton symport SKF 104557 Carbamyl Glucuronide, periplasmatic, no gene assigned.
- SKF 104557 (N-Despropyl Ropinirole) [cytosol] → SKF 104557 (N-Despropyl Ropinirole) [periplasm]. beta-glucuronidase reaction product export SKF 104557  (N-Despropyl Ropinirole), periplasmatic, no gene assigned.
- SKF 104557 (N-Despropyl Ropinirole) [extracellular space] ⇌ SKF 104557 (N-Despropyl Ropinirole) [periplasm]. SKF 104557  (N-Despropyl Ropinirole) diffusion extracellular to periplasm, no gene assigned.
- SKF 96990 Glucuronide [extracellular space] ⇌ SKF 96990 Glucuronide [periplasm]. SKF 96990 Glucuronide diffusion extracellular to periplasm, no gene assigned.
- H+ [periplasm] + SKF 96990 Glucuronide [periplasm] → H+ [cytosol] + SKF 96990 Glucuronide [cytosol]. Glucuronate transport in via proton symport SKF 96990 Glucuronide, periplasmatic, no gene assigned.
- SKF 96990 [cytosol] → SKF 96990 [periplasm]. beta-glucuronidase reaction product export SKF 96990, periplasmatic, no gene assigned.
- SKF 96990 [extracellular space] ⇌ SKF 96990 [periplasm]. SKF 96990 diffusion extracellular to periplasm, no gene assigned.
- SKF 89124 Glucuronide [extracellular space] ⇌ SKF 89124 Glucuronide [periplasm]. SKF 89124 Glucuronide diffusion extracellular to periplasm, no gene assigned.
- H+ [periplasm] + SKF 89124 Glucuronide [periplasm] → H+ [cytosol] + SKF 89124 Glucuronide [cytosol]. Glucuronate transport in via proton symport SKF 89124 Glucuronide, periplasmatic, no gene assigned.
- Hydroxy Ropinirole [cytosol] → Hydroxy Ropinirole [periplasm]. beta-glucuronidase reaction product export Hydroxy Ropinirole, periplasmatic, no gene assigned.
- Hydroxy Ropinirole [extracellular space] ⇌ Hydroxy Ropinirole [periplasm]. Hydroxy Ropinirole diffusion extracellular to periplasm, no gene assigned.
- rosuvastatin-glucuronide [extracellular space] ⇌ rosuvastatin-glucuronide [periplasm]. rosuvastatin-glucuronide diffusion extracellular to periplasm, no gene assigned.
- H+ [periplasm] + rosuvastatin-glucuronide [periplasm] → H+ [cytosol] + rosuvastatin-glucuronide [cytosol]. Glucuronate transport in via proton symport rosuvastatin-glucuronide, periplasmatic, no gene assigned.
- rosuvastatin [cytosol] → rosuvastatin [periplasm]. beta-glucuronidase reaction product export rosuvastatin, periplasmatic, no gene assigned.
- rosuvastatin [extracellular space] ⇌ rosuvastatin [periplasm]. rosuvastatin diffusion extracellular to periplasm, no gene assigned.
- R-6-Hydroxywarfarin Glucuronate [extracellular space] ⇌ R-6-Hydroxywarfarin Glucuronate [periplasm]. R-6-Hydroxywarfarin Glucuronate diffusion extracellular to periplasm, no gene assigned.
- R-6-Hydroxywarfarin Glucuronate [periplasm] + H+ [periplasm] → R-6-Hydroxywarfarin Glucuronate [cytosol] + H+ [cytosol]. Glucuronate transport in via proton symport R-6-Hydroxywarfarin Glucuronate, periplasmatic, no gene assigned.
- R-6-Hydroxywarfarin [cytosol] → R-6-Hydroxywarfarin [periplasm]. beta-glucuronidase reaction product export R-6-Hydroxywarfarin, periplasmatic, no gene assigned.
- R-6-Hydroxywarfarin [extracellular space] ⇌ R-6-Hydroxywarfarin [periplasm]. R-6-Hydroxywarfarin diffusion extracellular to periplasm, no gene assigned.
- R-7-Hydroxy Warfarin Glucuronate [extracellular space] ⇌ R-7-Hydroxy Warfarin Glucuronate [periplasm]. R-7-Hydroxy Warfarin Glucuronate diffusion extracellular to periplasm, no gene assigned.
- R-7-Hydroxy Warfarin Glucuronate [periplasm] + H+ [periplasm] → R-7-Hydroxy Warfarin Glucuronate [cytosol] + H+ [cytosol]. Glucuronate transport in via proton symport R-7-Hydroxy Warfarin Glucuronate, periplasmatic, no gene assigned.
- R-7-Hydroxywarfarin [cytosol] → R-7-Hydroxywarfarin [periplasm]. beta-glucuronidase reaction product export R-7-Hydroxywarfarin, periplasmatic, no gene assigned.
- R-7-Hydroxywarfarin [extracellular space] ⇌ R-7-Hydroxywarfarin [periplasm]. R-7-Hydroxywarfarin diffusion extracellular to periplasm, no gene assigned.
- R-8-Hydroxywarfarin Glucuronate [extracellular space] ⇌ R-8-Hydroxywarfarin Glucuronate [periplasm]. R-8-Hydroxywarfarin Glucuronate diffusion extracellular to periplasm, no gene assigned.
- R-8-Hydroxywarfarin Glucuronate [periplasm] + H+ [periplasm] → R-8-Hydroxywarfarin Glucuronate [cytosol] + H+ [cytosol]. Glucuronate transport in via proton symport R-8-Hydroxywarfarin Glucuronate, periplasmatic, no gene assigned.
- R-8-Hydroxywarfarin [cytosol] → R-8-Hydroxywarfarin [periplasm]. beta-glucuronidase reaction product export R-8-Hydroxywarfarin, periplasmatic, no gene assigned.
- R-8-Hydroxywarfarin [extracellular space] ⇌ R-8-Hydroxywarfarin [periplasm]. R-8-Hydroxywarfarin diffusion extracellular to periplasm, no gene assigned.
- Salicin [extracellular space] ⇌ Salicin [periplasm]. Salicin diffusion extracellular to periplasm, no gene assigned.
- Phosphoenolpyruvate [cytosol] + Salicin [periplasm] → Pyruvate [cytosol] + Salicin 6-phosphate [cytosol]. salicin transport via PEP:Pyr PTS, periplasmatic, no gene assigned.
- D-glucitol [extracellular space] ⇌ D-glucitol [periplasm]. D-glucitol diffusion extracellular to periplasm, no gene assigned.
- Phosphoenolpyruvate [cytosol] + D-glucitol [periplasm] → Pyruvate [cytosol] + D-Sorbitol 6-phosphate [cytosol]. D sorbitol transport via PEPPyr PTS, periplasmatic, no gene assigned.
- Sb-611855 (Intermediate Of M3) [cytosol] → Sb-611855 (Intermediate Of M3) [periplasm]. beta-glucuronidase reaction product export Sb-611855 (Intermediate Of M3), periplasmatic, no gene assigned.
- Sb-611855 (Intermediate Of M3) [extracellular space] ⇌ Sb-611855 (Intermediate Of M3) [periplasm]. Sb-611855 (Intermediate Of M3) diffusion extracellular to periplasm, no gene assigned.
- Sb_Y (Intermediate Of M4) [cytosol] → Sb_Y (Intermediate Of M4) [periplasm]. beta-glucuronidase reaction product export Sb_Y (Intermediate Of M4), periplasmatic, no gene assigned.
- Sb_Y (Intermediate Of M4) [extracellular space] ⇌ Sb_Y (Intermediate Of M4) [periplasm]. Sb_Y (Intermediate Of M4) diffusion extracellular to periplasm, no gene assigned.

Subsystem: Transport, periplasmatic